One subsystem of AGORA2 Helicobacter pylori SNT49, a genome-scale metabolic model of Helicobacter pylori SNT49, version 2.01: 5 reactions and 6 genes.
Reactions are grouped by the subsystem they have in other AGORA2 strains.

1. L-arabinose isomerase, EC 5.3.1.4
   L-arabinose <=> L-Ribulose  (cytoplasm)
   Genes: HPSNT_RS00215
   MetaNetX MNXR5440

2. 2-dehydro-3-deoxygluconokinase, EC 2.7.1.178, 2.7.1.45
   2-Dehydro-3-deoxy-D-gluconate + ATP => 2-Dehydro-3-deoxy-D-gluconate 6-phosphate + ADP + H+  (cytoplasm)
   Genes: HPSNT_RS04225

3. D ribose aldose ketose isomerase
   D-ribose <=> D-ribulose  (cytoplasm)
   Genes: HPSNT_RS06260
   MetaNetX MNXR71594

4. L-ribulose-5-phosphate 3-epimerase
   L-Ribulose 5-phosphate <=> L-Xylulose 5-phosphate  (cytoplasm)
   Genes: 1055530.4.1545_38.peg
   MetaNetX MNXR5347

5. xylose isomerase, EC 5.3.1.5
   aldehydo-D-xylose <=> D-xylulose  (cytoplasm)
   Genes: WP_000957654.1 or HPSNT_RS05650
   MetaNetX MNXR93714

Genes: HPSNT_RS00215, HPSNT_RS04225, HPSNT_RS06260, 1055530.4.1545_38.peg, WP_000957654.1, HPSNT_RS05650

Subsystem: Pentose and glucuronate interconversions